Pathway: Lysine biosynthesis - Salmonella enterica subsp. enterica serovar Dublin
KEGG pathway sed00300
Organism: Salmonella enterica subsp. enterica serovar Dublin (Prokaryotes > Bacteria > Enterobacteria > Salmonella)
Derived from the reference map by orthology, which does not show that the pathway is active here.
Class: Metabolism > Amino acid metabolism

[Lysine biosynthesis, succinyl-DAP pathway, aspartate => lysine (module M00016, complete in this genome)]
(1) L-Aspartate => 4-Phospho-L-aspartate. ATP + L-Aspartate <=> ADP + 4-Phospho-L-aspartate (R00480, EC 2.7.2.4). Catalysed by aspartate kinase: lysC (SeD_A4614); bifunctional aspartokinase / homoserine dehydrogenase 1: thrA (SeD_A0002); bifunctional aspartokinase / homoserine dehydrogenase 2: metL (SeD_A4502).
(2) 4-Phospho-L-aspartate => L-Aspartate 4-semialdehyde. L-Aspartate 4-semialdehyde + Orthophosphate + NADP+ <=> 4-Phospho-L-aspartate + NADPH + H+ (R02291, EC 1.2.1.11). Catalysed by aspartate-semialdehyde dehydrogenase: asd (SeD_A3909).
(3) L-Aspartate 4-semialdehyde => (2S,4S)-4-Hydroxy-2,3,4,5-tetrahydrodipicolinate. L-Aspartate 4-semialdehyde + Pyruvate <=> (2S,4S)-4-Hydroxy-2,3,4,5-tetrahydrodipicolinate + H2O (R10147, EC 4.3.3.7). Catalysed by 4-hydroxy-tetrahydrodipicolinate synthase: dapA (SeD_A2855).
(4) (2S,4S)-4-Hydroxy-2,3,4,5-tetrahydrodipicolinate => 2,3,4,5-Tetrahydrodipicolinate. 2,3,4,5-Tetrahydrodipicolinate + NAD+ + H2O <=> (2S,4S)-4-Hydroxy-2,3,4,5-tetrahydrodipicolinate + NADH + H+ (R04198, EC 1.17.1.8). Catalysed by 4-hydroxy-tetrahydrodipicolinate reductase: dapB (SeD_A0069). Alternatively: 2,3,4,5-Tetrahydrodipicolinate + NADP+ + H2O <=> (2S,4S)-4-Hydroxy-2,3,4,5-tetrahydrodipicolinate + NADPH + H+ (R04199, EC 1.17.1.8). Catalysed by 4-hydroxy-tetrahydrodipicolinate reductase: dapB.
(5) 2,3,4,5-Tetrahydrodipicolinate => N-Succinyl-2-L-amino-6-oxoheptanedioate. Succinyl-CoA + 2,3,4,5-Tetrahydrodipicolinate + H2O <=> CoA + N-Succinyl-2-L-amino-6-oxoheptanedioate (R04365, EC 2.3.1.117). Catalysed by 2,3,4,5-tetrahydropyridine-2,6-dicarboxylate N-succinyltransferase: dapD (SeD_A0234).
(6) N-Succinyl-2-L-amino-6-oxoheptanedioate <=> N-Succinyl-LL-2,6-diaminoheptanedioate. N-Succinyl-LL-2,6-diaminoheptanedioate + 2-Oxoglutarate <=> N-Succinyl-2-L-amino-6-oxoheptanedioate + L-Glutamate (R04475, EC 2.6.1.17). Catalysed by acetylornithine/N-succinyldiaminopimelate aminotransferase: SeD_A3836.
(7) N-Succinyl-LL-2,6-diaminoheptanedioate => LL-2,6-Diaminoheptanedioate. N-Succinyl-LL-2,6-diaminoheptanedioate + H2O <=> Succinate + LL-2,6-Diaminoheptanedioate (R02734, EC 3.5.1.18). Catalysed by succinyl-diaminopimelate desuccinylase: dapE (SeD_A2849).
(8) LL-2,6-Diaminoheptanedioate <=> meso-2,6-Diaminoheptanedioate (R02735, EC 5.1.1.7). Catalysed by diaminopimelate epimerase: dapF (SeD_A4334).
(9) meso-2,6-Diaminoheptanedioate => L-Lysine. meso-2,6-Diaminoheptanedioate <=> L-Lysine + CO2 (R00451, EC 4.1.1.20). Catalysed by diaminopimelate decarboxylase: lysA (SeD_A3345).

[Further reactions]
  meso-2,6-Diaminoheptanedioate => UDP-N-acetylmuramoyl-L-alanyl-gamma-D-glutamyl-meso-2,6-diaminopimelate. ATP + UDP-N-acetylmuramoyl-L-alanyl-D-glutamate + meso-2,6-Diaminoheptanedioate <=> ADP + Orthophosphate + UDP-N-acetylmuramoyl-L-alanyl-gamma-D-glutamyl-meso-2,6-diaminopimelate (R02788, EC 6.3.2.13). Catalysed by UDP-N-acetylmuramoyl-L-alanyl-D-glutamate--2,6-diaminopimelate ligase: murE (SeD_A0132).
  UDP-N-acetylmuramoyl-L-alanyl-gamma-D-glutamyl-meso-2,6-diaminopimelate => UDP-N-acetylmuramoyl-L-alanyl-D-glutamyl-6-carboxy-L-lysyl-D-alanyl-D-alanine. ATP + UDP-N-acetylmuramoyl-L-alanyl-gamma-D-glutamyl-meso-2,6-diaminopimelate + D-Alanyl-D-alanine <=> ADP + Orthophosphate + UDP-N-acetylmuramoyl-L-alanyl-D-glutamyl-6-carboxy-L-lysyl-D-alanyl-D-alanine (R04617, EC 6.3.2.10). Catalysed by UDP-N-acetylmuramoyl-tripeptide--D-alanyl-D-alanine ligase: murF (SeD_A0133).
  L-Homoserine <=> L-Aspartate 4-semialdehyde. L-Homoserine + NAD+ <=> L-Aspartate 4-semialdehyde + NADH + H+ (R01773, EC 1.1.1.3). Catalysed by bifunctional aspartokinase / homoserine dehydrogenase 1: thrA; bifunctional aspartokinase / homoserine dehydrogenase 2: metL.
  L-Homoserine <=> L-Aspartate 4-semialdehyde. L-Homoserine + NADP+ <=> L-Aspartate 4-semialdehyde + NADPH + H+ (R01775, EC 1.1.1.3). Catalysed by bifunctional aspartokinase / homoserine dehydrogenase 1: thrA; bifunctional aspartokinase / homoserine dehydrogenase 2: metL.

[Modules complete in this genome]
  Lysine biosynthesis, succinyl-DAP pathway, aspartate => lysine (M00016)
